One subsystem of NT5005 (franciscozorrilla/melanie_screen_GEMs), a genome-scale metabolic model of an organism or community that the file does not name: 16 reactions and 10 genes.
The model file names no subsystems; reactions are grouped by the subsystem or pathway that their identifiers have in BiGG, VMH, KEGG or MetaCyc, so a group may be only a fragment of its pathway.

1. Acetolactate synthase, EC 2.2.1.6
   H+ + 2 Pyruvate → (S)-2-Acetolactate + CO2  (cytosol)
   Genes: NZ_CP022413_2_1172 or NZ_CP022413_2_1741 or (NZ_CP022413_2_1172 and NZ_CP022413_2_1741)

2. Ketol-acid reductoisomerase (2,3-dihydroxy-3-methylbutanoate), EC 1.1.1.86
   (R)-2,3-Dihydroxy-3-methylbutanoate + Nicotinamide adenine dinucleotide phosphate ⇌ (S)-2-Acetolactate + H+ + Nicotinamide adenine dinucleotide phosphate - reduced  (cytosol)
   Genes: NZ_CP022413_2_1173

3. Dihydroxy-acid dehydratase (2,3-dihydroxy-3-methylbutanoate), EC 4.2.1.9
   (R)-2,3-Dihydroxy-3-methylbutanoate → 3-Methyl-2-oxobutanoate + H2O  (cytosol)
   Genes: NZ_CP022413_2_1742

4. 2-isopropylmalate synthase, EC 2.3.3.13
   3-Methyl-2-oxobutanoate + Acetyl-CoA + H2O → 3-Carboxy-3-hydroxy-4-methylpentanoate + Coenzyme A + H+  (cytosol)
   Genes: NZ_CP022413_2_1190

5. 2-isopropylmalate hydratase, EC 4.2.1.33
   2-Isopropylmaleate + H2O ⇌ 3-Carboxy-3-hydroxy-4-methylpentanoate  (cytosol)
   Genes: NZ_CP022413_2_1175 and NZ_CP022413_2_1176

6. Valine transaminase, EC 2.6.1.6
   2-Oxoglutarate + L-Valine ⇌ 3-Methyl-2-oxobutanoate + L-Glutamate  (cytosol)
   Genes: NZ_CP022413_2_2428

7. Isoleucine transaminase, EC 2.6.1.42
   2-Oxoglutarate + L-Isoleucine ⇌ (S)-3-Methyl-2-oxopentanoate + L-Glutamate  (cytosol)
   Genes: NZ_CP022413_2_2428

8. Leucine transaminase, EC 2.6.1.67
   2-Oxoglutarate + L-Leucine ⇌ 4-Methyl-2-oxopentanoate + L-Glutamate  (cytosol)
   Genes: NZ_CP022413_2_2428

9. L leucine dehydrogenase, EC 1.4.1.9
   H2O + L-Leucine + Nicotinamide adenine dinucleotide ⇌ 4-Methyl-2-oxopentanoate + H+ + Nicotinamide adenine dinucleotide - reduced + Ammonium  (cytosol)

10. 3-isopropylmalate dehydrogenase, EC 1.1.1.85
   3-Carboxy-2-hydroxy-4-methylpentanoate + Nicotinamide adenine dinucleotide → 3-Carboxy-4-methyl-2-oxopentanoate + H+ + Nicotinamide adenine dinucleotide - reduced  (cytosol)
   Genes: NZ_CP022413_2_1743

11. 2-Oxo-4-methyl-3-carboxypentanoate decarboxylation, EC 1.1.1.85
   3-Carboxy-4-methyl-2-oxopentanoate + H+ → 4-Methyl-2-oxopentanoate + CO2  (cytosol)
   Genes: NZ_CP022413_2_1743 (can also be spontaneous)

12. 3-isopropylmalate dehydratase, EC 4.2.1.33
   3-Carboxy-2-hydroxy-4-methylpentanoate ⇌ 2-Isopropylmaleate + H2O  (cytosol)
   Genes: NZ_CP022413_2_1175 and NZ_CP022413_2_1176

13. L-threonine deaminase, EC 4.3.1.19
   L-Threonine → 2-Oxobutanoate + Ammonium  (cytosol)
   Genes: NZ_CP022413_2_1583

14. 2-aceto-2-hydroxybutanoate synthase, EC 2.2.1.6
   2-Oxobutanoate + H+ + Pyruvate → (S)-2-Aceto-2-hydroxybutanoate + CO2  (cytosol)
   Genes: NZ_CP022413_2_1172 or NZ_CP022413_2_1741 or (NZ_CP022413_2_1172 and NZ_CP022413_2_1741)

15. Ketol-acid reductoisomerase (2-Acetolactate), EC 1.1.1.86
   (S)-2-Aceto-2-hydroxybutanoate + H+ + Nicotinamide adenine dinucleotide phosphate - reduced ⇌ (R)-2,3-Dihydroxy-3-methylpentanoate + Nicotinamide adenine dinucleotide phosphate  (cytosol)
   Genes: NZ_CP022413_2_1173

16. Dihydroxy-acid dehydratase (2,3-dihydroxy-3-methylpentanoate), EC 4.2.1.9
   (R)-2,3-Dihydroxy-3-methylpentanoate → (S)-3-Methyl-2-oxopentanoate + H2O  (cytosol)
   Genes: NZ_CP022413_2_1742

Subsystem: Valine, leucine, and isoleucine metabolism